Gut microbiome atlas model msp_0080: Alanine, aspartate and glutamate metabolism
Organism: Prevotellamassilia timonensis (metagenomic species pangenome msp_0080)
14 reactions.
The model file names no subsystems; reactions are grouped by the subsystem or pathway that their identifiers have in BiGG, VMH, KEGG or MetaCyc, so a group may be only a fragment of its pathway.

1. L-Glutamate:NAD+ oxidoreductase (deaminating) (rxn00182), EC 1.4.1.2, 1.4.1.3, 1.4.1.4
   NADH + NH3 + 2-Oxoglutarate + H+ => H2O + NAD + L-Glutamate  (cytosol)

2. L-Glutamate:ammonia ligase (ADP-forming) (rxn00187), EC 6.3.1.2
   ATP + NH3 + L-Glutamate => ADP + Phosphate + L-Glutamine + H+  (cytosol)

3. L-Glutamate:NADP+ oxidoreductase (transaminating) (rxn00085), EC 1.4.1.13
   NADPH + 2-Oxoglutarate + L-Glutamine + H+ => NADP + 2 L-Glutamate  (cytosol)

4. L-Aspartate:2-oxoglutarate aminotransferase (rxn00260), EC 2.6.1.1
   2-Oxoglutarate + L-Aspartate <=> L-Glutamate + Oxaloacetate  (cytosol)

5. L-Glutamine amidohydrolase (rxn00189), EC 3.5.1.2, 3.5.1.38, 6.3.5.5
   H2O + L-Glutamine => NH3 + L-Glutamate  (cytosol)

6. L-aspartate:L-glutamine amido-ligase (AMP-forming) (rxn00416), EC 6.3.5.4
   H2O + ATP + L-Aspartate + L-Glutamine => PPi + AMP + L-Glutamate + L-Asparagine  (cytosol)

7. L-Asparagine amidohydrolase (rxn00342), EC 3.5.1.1, 3.5.1.38
   H2O + L-Asparagine => NH3 + L-Aspartate  (cytosol)

8. L-Aspartic acid:oxygen oxidoreductase (deaminating) (rxn00262), EC 1.4.3.2, 1.4.3.16
   H2O + O2 + L-Aspartate => NH3 + H2O2 + Oxaloacetate  (cytosol)

9. L-Aspartate:ammonia ligase (AMP-forming) (rxn00340), EC 6.3.1.1
   ATP + NH3 + L-Aspartate => PPi + AMP + L-Asparagine  (cytosol)

10. L-Citrulline:L-aspartate ligase (AMP-forming) (rxn01434), EC 6.3.4.5
   ATP + L-Aspartate + Citrulline <=> PPi + AMP + L-Argininosuccinate  (cytosol)

11. N-(L-Argininosuccinate) arginie-lyase (rxn00802), EC 4.3.2.1
   L-Argininosuccinate => L-Arginine + Fumarate  (cytosol)

12. L-Glutamine:D-fructose-6-phosphate aminotransferase (hexose (rxn00555), EC 2.6.1.16
   L-Glutamine + D-fructose-6-phosphate => L-Glutamate + D-Glucosamine phosphate  (cytosol)

13. L-Glutamate:NADP+ oxidoreductase (deaminating) (rxn00184), EC 1.4.1.3, 1.4.1.4
   NADPH + NH3 + 2-Oxoglutarate + H+ => H2O + NADP + L-Glutamate  (cytosol)

14. L-Alanine:NAD+ oxidoreductase (deaminating) (rxn00278), EC 1.4.1.1
   NADH + NH3 + Pyruvate + H+ => H2O + NAD + L-Alanine  (cytosol)